One subsystem of Path2Models BMID000000142803, a genome-scale metabolic model of Candidatus Kinetoplastibacterium desouzaii TCC079E: 13 reactions and 12 genes.
The model assigns no subsystems; reactions are grouped by the KEGG pathway of their KEGG reaction, so a group may be only a fragment of its pathway. Arrows are two-way because the pipeline did not curate directions.

1. ATP:L-aspartate 4-phosphotransferase, EC 2.7.2.4
   ATP + L-aspartate(1-) <-> 4-phosphonato-L-aspartic acid(2-) + ADP  (intracellular)
   Genes: CDSE_0397

2. L-Aspartate-4-semialdehyde:NADP+ oxidoreductase (phosphorylating), EC 1.2.1.11
   H(+) + 4-phosphonato-L-aspartic acid(2-) + NADPH <-> L-aspartate 4-semialdehyde + NADP(+) + phosphate  (intracellular)
   Genes: CDSE_0458

3. L-Homoserine:NAD+ oxidoreductase, EC 1.1.1.3
   H(+) + NADH(2-) + L-aspartate 4-semialdehyde <-> L-homoserine zwitterion + NAD(+)  (intracellular)
   Genes: CDSE_0625

4. L-homoserine:NADP+ oxidoreductase, EC 1.1.1.3
   H(+) + L-aspartate 4-semialdehyde + NADPH <-> L-homoserine zwitterion + NADP(+)  (intracellular)
   Genes: CDSE_0625

5. 2,3,4,5-Tetrahydrodipicolinate:NADP+ oxidoreductase, EC 1.3.1.26
   H(+) + NADPH + (S)-2,3-dihydrodipicolinate <-> (S)-2,3,4,5-tetrahydrodipicolinate(2-) + NADP(+)  (intracellular)
   Genes: CDSE_0829

6. 2,3,4,5-Tetrahydrodipicolinate:NAD+ oxidoreductase, EC 1.3.1.26
   H(+) + NADH(2-) + (S)-2,3-dihydrodipicolinate <-> (S)-2,3,4,5-tetrahydrodipicolinate(2-) + NAD(+)  (intracellular)
   Genes: CDSE_0829

7. Succinyl-CoA:2,3,4,5-tetrahydropyridine-2,6-dicarboxylate N-succinyltransferase, EC 2.3.1.117
   H2O + (S)-2,3,4,5-tetrahydrodipicolinate(2-) + succinyl-CoA(5-) <-> CoA + L-2-succinylamino-6-oxoheptanedioate(3-)  (intracellular)
   Genes: CDSE_0478

8. N-Succinyl-L-2,6-diaminoheptanedioate:2-oxoglutarate amino-transferase, EC 2.6.1.17
   L-2-succinylamino-6-oxoheptanedioate(3-) + L-glutamate <-> N-(3-carboxylatopropionyl)-LL-2,6-diaminopimelate(2-) + 2-oxoglutarate  (intracellular)
   Genes: CDSE_0211 or CDSE_0480

9. L-2-aminoadipate:2-oxoglutarate aminotransferase, EC 2.6.1.39
   2-oxoglutarate + L-2-aminoadipate <-> 2-oxoadipate(2-) + L-glutamate  (intracellular)
   Genes: CDSE_0137

10. N-Succinyl-LL-2,6-diaminoheptanedioate amidohydrolase, EC 3.5.1.18
   succinate(2-) + (2S,6S)-2,6-diaminopimelic acid dizwitterion <-> N-(3-carboxylatopropionyl)-LL-2,6-diaminopimelate(2-) + H2O  (intracellular)
   Genes: CDSE_0476

11. L-aspartate-4-semialdehyde hydro-lyase [adding pyruvate and cyclizing; (2S,4S)-4-hydroxy-2,3,4,5-tetrahydrodipicolinate-forming], EC 4.3.3.-, 4.3.3.7
   pyruvate + L-aspartate 4-semialdehyde <-> H(+) + H2O + (4S)-4-hydroxy-2,3,4,5-tetrahydro-(2S)-dipicolinate  (intracellular)
   Genes: CDSE_0379

12. LL-2,6-Diaminoheptanedioate 2-epimerase, EC 5.1.1.7
   (2S,6S)-2,6-diaminopimelic acid dizwitterion <-> meso-2,6-diaminopimelic acid dizwitterion  (intracellular)
   Genes: CDSE_0120

13. meso-2,6-diaminoheptanedioate carboxy-lyase (L-lysine-forming), EC 4.1.1.20
   H(+) + meso-2,6-diaminopimelic acid dizwitterion <-> CO(2) + L-lysinium(1+)  (intracellular)
   Genes: CDSE_0149

Subsystem: Lysine biosynthesis